Clostridium_beijerinckii_ATCC_35702_SA-1_SEED_model (marcelo-nd/bacarena_DF): Phenylalanine, tyrosine and tryptophan biosynthesis
Organism: Clostridium beijerinckii ATCC 35702
19 reactions and 24 genes.
The model file names no subsystems; reactions are grouped by the subsystem or pathway that their identifiers have in BiGG, VMH, KEGG or MetaCyc, so a group may be only a fragment of its pathway.

reaction | equation | compartment | EC | gene rule | PMID
rxn05036_c0: L-arogenate:2-oxoglutarate aminotransferase | 2-Oxoglutarate + Pretyrosine <-> L-Glutamate + Prephenate | cytosol_0 | 2.6.1.79 | fig|864803.3.peg.5185 | -
rxn01268_c0: Prephenate:NAD+ oxidoreductase(decarboxylating) | NAD + Prephenate -> NADH + CO2 + p-hydroxyphenylpyruvate | cytosol_0 | 1.3.1.12 | fig|864803.3.peg.4798 | -
rxn01269_c0: Prephenate:NADP+ oxidoreductase(decarboxylating) | NADP + Prephenate -> NADPH + CO2 + p-hydroxyphenylpyruvate | cytosol_0 | 1.3.1.13 | fig|864803.3.peg.4798 | -
rxn01000_c0: prephenate hydro lyase decarboxylating phenylpyruvate forming | H+ + Prephenate -> H2O + CO2 + Phenylpyruvate | cytosol_0 | 4.2.1.51, 4.2.1.91 | fig|864803.3.peg.4803 or (fig|864803.3.peg.4774 or fig|864803.3.peg.2123 or fig|864803.3.peg.337) | -
rxn01270_c0: L arogenate 2 oxoglutarate aminotransferase | Oxaloacetate + Pretyrosine <-> L-Aspartate + Prephenate | cytosol_0 | 2.6.1.57, 2.6.1.78 | fig|864803.3.peg.5037 | -
rxn01739_c0: ATP:shikimate 3-phosphotransferase | ATP + Shikimate <-> ADP + H+ + 3-phosphoshikimate | cytosol_0 | 2.7.1.71 | fig|864803.3.peg.4801 | -
rxn01740_c0: Shikimate NADP plus 3 oxidoreductase | NADP + Shikimate <-> NADPH + H+ + 3-Dehydroshikimate | cytosol_0 | 1.1.1.25, 1.1.1.282 | fig|864803.3.peg.4802 | -
rxn01255_c0: 5 O 1 Carboxyvinyl 3 phosphoshikimate phosphate lyase chorismate forming | 5-O--1-Carboxyvinyl-3-phosphoshikimate -> Phosphate + Chorismate | cytosol_0 | 4.2.3.5 | fig|864803.3.peg.4804 | -
rxn00727_c0: Chorismate pyruvate-lyase (amino-accepting) | L-Glutamine + Chorismate -> Pyruvate + L-Glutamate + H+ + Anthranilate | cytosol_0 | 4.1.3.27 | fig|864803.3.peg.1828 and fig|864803.3.peg.1827 | -
rxn00791_c0: N 5 Phospho D ribosylanthranilate pyrophosphate phosphoribosyl transferase | Anthranilate + PRPP -> PPi + H+ + N-5-phosphoribosyl-anthranilate | cytosol_0 | 2.4.2.18 | fig|864803.3.peg.1829 | -
rxn02508_c0: N-(5-Phospho-beta-D-ribosyl)anthranilate ketol-isomerase | N-5-phosphoribosyl-anthranilate <-> 1-(2-carboxyphenylamino)-1-deoxyribulose 5-phosphate | cytosol_0 | 5.3.1.24 | fig|864803.3.peg.1831 | -
rxn02507_c0: 1 2 Carboxyphenylamino 1 deoxy D ribulose 5 phosphate carboxy lyasecyclizing | H+ + 1-(2-carboxyphenylamino)-1-deoxyribulose 5-phosphate -> H2O + CO2 + Indoleglycerol phosphate | cytosol_0 | 4.1.1.48 | fig|864803.3.peg.1830 | -
rxn01682_c0: 1S 2R 1 C indol 3 ylglycerol 3 phosphate D glyceraldehyde 3 phosphate lyase | Indoleglycerol phosphate <-> Glyceraldehyde3-phosphate + indol | cytosol_0 | 4.1.2.8, 4.2.1.20 | (fig|864803.3.peg.1833 and fig|864803.3.peg.1832) or fig|864803.3.peg.1340 | -
rxn00474_c0: L serine hydro lyase adding indole L tryptophan forming | L-Serine + indol -> H2O + L-Tryptophan | cytosol_0 | 4.2.1.122, 4.2.1.20 | (fig|864803.3.peg.1832 and fig|864803.3.peg.1833) or fig|864803.3.peg.1340 | -
rxn00726_c0: chorismate pyruvate lyase amino accepting anthranilate forming | NH3 + Chorismate -> H2O + Pyruvate + H+ + Anthranilate | cytosol_0 | 4.1.3.27 | fig|864803.3.peg.1828 and fig|864803.3.peg.1827 | -
rxn00490_c0: L arogenate hydro lyase decarboxylating L phenylalanine forming | H+ + Pretyrosine -> H2O + CO2 + L-Phenylalanine | cytosol_0 | 4.2.1.51, 4.2.1.91 | fig|864803.3.peg.337 or fig|864803.3.peg.2123 or fig|864803.3.peg.4774 | -
rxn01332_c0: Phosphoenolpyruvate D erythrose 4 phosphate C 1 carboxyvinyltransferase phosphate hydrolysing 2 carboxy 2 oxoethyl forming | H2O + Phosphoenolpyruvate + D-Erythrose4-phosphate -> Phosphate + DAHP | cytosol_0 | 2.5.1.54, 4.1.2.15 | (fig|864803.3.peg.723 or fig|864803.3.peg.2555) and (fig|864803.3.peg.4799 or fig|864803.3.peg.4807) and unknown gene | -
rxn02212_c0: 2 Dehydro 3 deoxy D arabino heptonate 7 phosphate phosphate lyase cyclyzing | DAHP -> Phosphate + 5-Dehydroquinate | cytosol_0 | 4.2.3.4 | fig|864803.3.peg.4806 | -
rxn02213_c0: 3-Dehydroquinate hydro-lyase | 5-Dehydroquinate -> H2O + 3-Dehydroshikimate | cytosol_0 | 4.2.1.10 | fig|864803.3.peg.4800 | -